Lactobacillus plantarum WHE 92 (Tjmoutinho/Lactobacillus): Glutathione metabolism
Organism: Lactiplantibacillus plantarum WHE 92
5 reactions and 5 genes.
The model file names no subsystems; reactions are grouped by the subsystem or pathway that their identifiers have in BiGG, VMH, KEGG or MetaCyc, so a group may be only a fragment of its pathway.

reaction | equation | compartment | EC | gene rule | PMID
rxn00650_c: L-cysteinylglycine dipeptidase | H2O + Cys-Gly ⇌ Glycine + L-Cysteine | cytosol | 3.4.11.1, 3.4.11.2, 3.4.11.23 | 1390373_._4_._peg_._2087 or 1390373_._4_._peg_._562 | -
rxn00351_c: gamma-L-Glutamyl-L-cysteine:glycine ligase (ADP-forming) | ATP + Glycine + gamma-Glutamylcysteine → ADP + Phosphate + GSH + H+ | cytosol | 6.3.2.3 | 1390373_._4_._peg_._3000 | -
rxn00205_c: Glutathione:hydrogen-peroxide oxidoreductase | H2O2 + 2 GSH → 2 H2O + Oxidized glutathione | cytosol | 1.11.1.9 | 1390373_._4_._peg_._4 or 1390373_._4_._peg_._4 | -
rxn06060_c: Thiosulfate:thiol sulfurtransferase | 2 GSH + H2S2O3 ⇌ H+ + Sulfite + Oxidized glutathione + H2S | cytosol | 2.8.1.3 | 1390373_._4_._peg_._147 | -
rxn00646_c: L-Glutamate:L-cysteine gamma-ligase (ADP-forming) | ATP + L-Glutamate + L-Cysteine → ADP + Phosphate + H+ + gamma-Glutamylcysteine | cytosol | 6.3.2.2 | 1390373_._4_._peg_._3000 | -